Cardiolipin Biosynthesis CL(11:0/11:0/13:0/18:0) (SMP0182488)

Organism: Homo sapiens
Category: Metabolite Pathway / Metabolic

Description
Cardiolipin (CL) is an important component of the inner mitochondrial membrane where it constitutes about 20% of the total lipid composition. It is essential for the optimal function of numerous enzymes that are involved in mitochondrial energy metabolism (Wikipedia). Cardiolipin biosynthesis occurs mainly in the mitochondria, but there also exists an alternative synthesis route for CDP-diacylglycerol that takes place in the endoplasmic reticulum. This second route may supplement this pathway. All membrane-localized enzymes are coloured dark green in the image. First, dihydroxyacetone phosphate (or glycerone phosphate) from glycolysis is used by the cytosolic enzyme glycerol-3-phosphate dehydrogenase [NAD(+)] to synthesize sn-glycerol 3-phosphate. Second, the mitochondrial outer membrane enzyme glycerol-3-phosphate acyltransferase esterifies an acyl-group to the sn-1 position of sn-glycerol 3-phosphate to form 1-acyl-sn-glycerol 3-phosphate (lysophosphatidic acid or LPA). Third, the enzyme 1-acyl-sn-glycerol-3-phosphate acyltransferase converts LPA into phosphatidic acid (PA or 1,2-diacyl-sn-glycerol 3-phosphate) by esterifying an acyl-group to the sn-2 position of the glycerol backbone. PA is then transferred to the inner mitochondrial membrane to continue cardiolipin synthesis. Fourth, magnesium-dependent phosphatidate cytidylyltransferase catalyzes the conversion of PA into CDP-diacylglycerol. Fifth, CDP-diacylglycerol--glycerol-3-phosphate 3-phosphatidyltransferase synthesizes phosphatidylglycerophosphate (PGP). Sixth, phosphatidylglycerophosphatase and protein-tyrosine phosphatase dephosphorylates PGP to form phosphatidylglycerol (PG). Last, cardiolipin synthase catalyzes the synthesis of cardiolipin by transferring a phosphatidyl group from a second CDP-diacylglycerol to PG. It requires a divalent metal cation cofactor.

Reactions among these elements
1. Dihydroxyacetone phosphate + NADH => Glycerol 3-phosphate + NAD; enzyme: Glycerol-3-phosphate dehydrogenase [NAD(+)], cytoplasmic (GPD1)

Proteins
Glycerol-3-phosphate dehydrogenase [NAD(+)], cytoplasmic (GPD1, P21695); 1-Acyl-sn-glycerol-3-phosphate acyltransferase epsilon (AGPAT5, Q9NUQ2); Phosphatidate cytidylyltransferase 2 (CDS2, O95674); CDP-diacylglycerol--glycerol-3-phosphate 3-phosphatidyltransferase, mitochondrial (PGS1, Q32NB8); Phosphatidylglycerophosphatase and protein-tyrosine phosphatase 1 (PTPMT1, Q8WUK0); Cardiolipin synthase (CRLS1, Q9UJA2); Glycerol-3-phosphate acyltransferase

Genes in the diagram
GPAM

Metabolites
Coenzyme A; Cytidine monophosphate; Cytidine triphosphate; Dihydroxyacetone phosphate; Glycerol 3-phosphate; Hydrogen Ion; NAD; NADH; PG(16:0/16:0); Phosphate; Pyrophosphate; Undecanoyl-CoA; Water

References
PMID 16678169, PMID 21173190, PMID 22409430, PMID 18238778, PMID 16460752, PMID 24549054, PMID 7772607, PMID 14702039, PMID 17974005